One subsystem of phaeogem Ectocarpus sp2 MALE, a genome-scale metabolic model of Ectocarpus: 6 reactions and 19 genes.

- α-linolenoyl-CoA + H+ + malonyl-CoA -> (11Z,14Z,17Z)-3-oxoicosatrienoyl-CoA + CoA + CO2 in the cytosol. RXN-13441, encoded by (Ecto_sp2_M_contig18457_4923_1) or (Ecto_sp2_M_contig4551_10728_1) or (Ecto_sp2_M_contig2156_5997_1) or (Ecto_sp2_M_contig4366_10455_1) or (Ecto_sp2_M_contig3420_8912_1) or (Ecto_sp2_M_contig7721_14723_1) or (Ecto_sp2_M_contig18457_4923_1 and Ecto_sp2_M_contig7721_14723_1) or (Ecto_sp2_M_contig2174_6057_1).
- (11Z,14Z,17Z)-3-oxoicosatrienoyl-CoA + NAD(P)H + H+ -> (3R,11Z,14Z,17Z)-3-hydroxyicosatrienoyl-CoA + NAD(P)+ in the cytosol. RXN-12994, encoded by (Ecto_sp2_M_contig644_13332_1) or (Ecto_sp2_M_contig4790_11069_1).
- (3R,11Z,14Z,17Z)-3-hydroxyicosatrienoyl-CoA -> (2E,11Z,14Z,17Z)-icosatetraenoyl-CoA + H2O in the cytosol. RXN-13001, encoded by (Ecto_sp2_M_contig4279_10344_1) or (Ecto_sp2_M_contig12521_1851_1) or (Ecto_sp2_M_contig3342_8780_1) or (Ecto_sp2_M_contig1941_5268_1).
- (2E,11Z,14Z,17Z)-icosatetraenoyl-CoA + NADH + H+ -> (11Z,14Z,17Z)-icosatrienoyl-CoA + NAD+ in the cytosol. RXN-12997, encoded by (Ecto_sp2_M_contig5326_11870_1 and Ecto_sp2_M_contig1479_3255_1) or (Ecto_sp2_M_contig5984_12756_1) or (Ecto_sp2_M_contig9487_16398_1) or (Ecto_sp2_M_contig9487_16398_1 and Ecto_sp2_M_contig5984_12756_1).
- a [glycerolipid]-(11Z,14Z,17Z)-icosatrienoate + dioxygen + 2 a ferrocytochrome b5 + 2 H+ -> a [glycerolipid]-(8Z,11Z,14Z,17Z)-icosatetraenoate + 2 H2O + 2 a ferricytochrome b5 in the cytosol. RXN-16101, encoded by Ecto_sp2_M_contig619_13017_1.
- a [glycerolipid]-(8Z,11Z,14Z,17Z)-icosatetraenoate + dioxygen + 2 a ferrocytochrome b5 + 2 H+ -> a [glycerolipid]-(5Z,8Z,11Z,14Z,17Z)-icosapentaenoate + 2 H2O + 2 a ferricytochrome b5 in the cytosol. eicosatetraenoate delta5 desaturase, encoded by Ecto_sp2_M_contig34_8875_1.

Subsystem: icosapentaenoate biosynthesis V (8-desaturase, lower eukaryotes)